UDP-N-acetylmuramoyl-pentapeptide biosynthesis I (meso-diaminopimelate containing) in Roseburia hominis
Subsystem of Generated by homology with MetaCyc database (JunGeng/Microbiota-D3), a genome-scale metabolic model of Roseburia hominis. It holds 7 reactions and 8 genes.

reaction | equation | compartment | EC | gene rule | PMID
GLUTRACE-RXN: glutamate racemase | L-glutamate <=> D-glutamate | system | 5.1.1.3 | WP_014080661.1 | -
UDP-NACMURALA-GLU-LIG-RXN: UDP-N-acetylmuramoylalanine--D-glutamate ligase;UDP-N-acetylmuramoyl-L-alaninemdashD-glutamate ligase | ATP + UDP-N-acetyl-alpha-D-muramoyl-L-alanine + D-glutamate => ADP + H+ + phosphate + UDP-N-acetyl-alpha-D-muramoyl-L-alanyl-D-glutamate | system | 6.3.2.9 | WP_014079986.1 | -
UDP-NACMURALGLDAPLIG-RXN: UDP-N-acetylmuramoyl-L-alanyl-D-glutamatemdash2,6-diaminopimelate ligase;UDP-N-acetylmuramoyl-L-alanyl-D-glutamate--2,6-diaminopimelate ligase | ATP + meso-diaminopimelate + UDP-N-acetyl-alpha-D-muramoyl-L-alanyl-D-glutamate => ADP + H+ + phosphate + UDP-N-acetyl-alpha-D-muramoyl-L-alanyl-gamma-D-glutamyl-meso-2,6-diaminopimelate | system | 6.3.2.13 | WP_014080153.1 or WP_014080340.1 | -
DALADALALIG-RXN: D-alanine-D-alanine ligase;D-alaninemdashD-alanine ligase;D-alanine--D-alanine ligase;D-alanine:D-alanine ligase | ATP + 2 D-alanine => ADP + D-alanyl-D-alanine + H+ + phosphate | system | 6.3.2.4 | WP_014078612.1 | -
UDPNACETYLGLUCOSAMENOLPYRTRANS-RXN: UDP-N-acetylglucosamine 1-carboxyvinyltransferase;UDP-N-acetylglucosamine enolpyruvyl transferase | phosphoenolpyruvate + UDP-N-acetyl-alpha-D-glucosamine => phosphate + UDP-N-acetyl-alpha-D-glucosamine-enolpyruvate | system | 2.5.1.7 | WP_014078616.1 | -
UDPNACETYLMURAMATEDEHYDROG-RXN: UDP-N-acetylenolpyruvylglucosamine reductase;UDP-N-acetylenolpyruvoylglucosamine reductase | NADPH + H+ + UDP-N-acetyl-alpha-D-glucosamine-enolpyruvate => NADP+ + UDP-N-acetyl-alpha-D-muramate | system | 1.3.1.98 | WP_014078664.1 | -
UDP-NACMUR-ALA-LIG-RXN: UDP-N-acetylmuramatemdashL-alanine ligase;UDP-N-acetylmuramate--L-alanine ligase;UDP-N-acetylmuramoyl--L-alanine ligase | ATP + L-alanine + UDP-N-acetyl-alpha-D-muramate => ADP + UDP-N-acetyl-alpha-D-muramoyl-L-alanine + H+ + phosphate | system | 6.3.2.8 | WP_014080747.1 | -

Genes: WP_014080661.1, WP_014078612.1, WP_014078664.1, WP_014078616.1, WP_014080153.1, WP_014080340.1, WP_014079986.1, WP_014080747.1